Biosynthesis of secondary metabolites - Sulfitobacter sp. SK012 (part 2 of 2)
KEGG pathway sulz01110
Organism: Sulfitobacter sp. SK012 (Prokaryotes > Bacteria > Alphaproteobacteria > Sulfitobacter)
Derived from the reference map by orthology, which does not show that the pathway is active here.

Further reactions:
  Acetaldehyde <=> Acetate. Acetaldehyde + NAD+ + H2O <=> Acetate + NADH + H+ (R00710, EC 1.2.1.3). Catalysed by aldehyde dehydrogenase (NAD+): C1J03_02090, C1J03_21010, C1J03_21545, C1J03_24855.
  Acetate <=> Acetyl-CoA. ATP + Acetate + CoA <=> AMP + Diphosphate + Acetyl-CoA (R00235, EC 6.2.1.1). Catalysed by acetyl-CoA synthetase: C1J03_08570, acs (C1J03_15715), C1J03_23985.
  cis-beta-D-Glucosyl-2-hydroxycinnamate <=> cis-2-Hydroxycinnamate. cis-beta-D-Glucosyl-2-hydroxycinnamate + H2O <=> cis-2-Hydroxycinnamate + D-Glucose (R04998, EC 3.2.1.21). Catalysed by beta-glucosidase: C1J03_01130.
  Malonyl-CoA <=> Dodecanoyl-[acyl-carrier protein]. Malonyl-CoA + Acetyl-CoA <=> Dodecanoyl-[acyl-carrier protein] (R11671). Catalysed by 3-oxoacyl-[acyl-carrier protein] reductase: C1J03_08790, C1J03_14115, C1J03_15250, C1J03_20575; enoyl-[acyl-carrier protein] reductase I: C1J03_05040, C1J03_09130, C1J03_23960; [acyl-carrier-protein] S-malonyltransferase: C1J03_13035, fabD.
  4-Hydroxybenzoyl-CoA <=> 4-Hydroxybenzoate. 4-Hydroxybenzoyl-CoA + H2O <=> 4-Hydroxybenzoate + CoA (R01301, EC 3.1.2.23). Catalysed by 4-hydroxybenzoyl-CoA thioesterase: C1J03_02560, C1J03_04355.
  L-Aspartate <=> Oxaloacetate. L-Aspartate + 2-Oxoglutarate <=> Oxaloacetate + L-Glutamate (R00355, EC 2.6.1.1). Catalysed by aspartate aminotransferase: C1J03_16375; aspartate aminotransferase: C1J03_21360.
  Oxaloacetate <=> Phosphoenolpyruvate. ATP + Oxaloacetate <=> ADP + Phosphoenolpyruvate + CO2 (R00341, EC 4.1.1.49). Catalysed by phosphoenolpyruvate carboxykinase (ATP): C1J03_02900.
  Pyruvate <=> Phosphoenolpyruvate. ATP + Pyruvate <=> ADP + Phosphoenolpyruvate (R00200, EC 2.7.1.40). Catalysed by pyruvate kinase: pyk (C1J03_02265).
  Pyruvate <=> Acetyl-CoA. Pyruvate + CoA + NAD+ <=> Acetyl-CoA + CO2 + NADH + H+ (R00209, EC 1.2.1.104). Catalysed by pyruvate dehydrogenase E1 component subunit alpha: pdhA (C1J03_13980); pyruvate dehydrogenase E1 component subunit beta: C1J03_13985; dihydrolipoyl dehydrogenase: lpdA; pyruvate dehydrogenase E2 component (dihydrolipoyllysine-residue acetyltransferase): C1J03_13990, C1J03_23995.
  Sinapyl alcohol <=> Syringyl lignin (R03919, EC 1.11.1.21). Catalysed by catalase-peroxidase: katG (C1J03_12675).
  3,4-Dihydroxy-L-phenylalanine <=> Dopamine. 3,4-Dihydroxy-L-phenylalanine <=> Dopamine + CO2 (R02080, EC 4.1.1.28). Catalysed by aromatic-L-amino-acid/L-tryptophan decarboxylase: C1J03_11470.
  Dopamine <=> 3,4-Dihydroxyphenylacetaldehyde. Dopamine + H2O + Oxygen <=> 3,4-Dihydroxyphenylacetaldehyde + Ammonia + Hydrogen peroxide (R04300, EC 1.4.3.4). Catalysed by monoamine oxidase: C1J03_22220.
  L-Tyrosine <=> 3-(4-Hydroxyphenyl)pyruvate. L-Tyrosine + 2-Oxoglutarate <=> 3-(4-Hydroxyphenyl)pyruvate + L-Glutamate (R00734, EC 2.6.1.1, 2.6.1.57, 2.6.1.9). Catalysed by aspartate aminotransferase: C1J03_16375; aspartate aminotransferase: C1J03_21360; histidinol-phosphate aminotransferase: C1J03_04360, C1J03_07355, C1J03_21760; aromatic-amino-acid transaminase: C1J03_24510.
  L-Tyrosine <=> Tyramine. L-Tyrosine <=> Tyramine + CO2 (R00736, EC 4.1.1.28). Catalysed by aromatic-L-amino-acid/L-tryptophan decarboxylase: C1J03_11470.
  Coniferyl alcohol <=> Guaiacyl lignin (R02596, EC 1.11.1.21). Catalysed by catalase-peroxidase: katG.
  4-Coumaryl alcohol <=> p-Hydroxyphenyl lignin (R04007, EC 1.11.1.21). Catalysed by catalase-peroxidase: katG.
  Dimethylallyl diphosphate <=> tRNA containing 6-isopentenyladenosine. Dimethylallyl diphosphate + tRNA adenine <=> Diphosphate + tRNA containing 6-isopentenyladenosine (R01122, EC 2.5.1.75). Catalysed by tRNA dimethylallyltransferase: C1J03_12905.
  Dimethylallyl diphosphate <=> 1-Hydroxy-2-methyl-2-butenyl 4-diphosphate. Dimethylallyl diphosphate + 2 Oxidized ferredoxin + H2O <=> 1-Hydroxy-2-methyl-2-butenyl 4-diphosphate + 2 Reduced ferredoxin + 2 H+ (R08210, EC 1.17.7.4). Catalysed by 4-hydroxy-3-methylbut-2-en-1-yl diphosphate reductase: C1J03_02795.
  Diacetyl <=> (S)-Acetoin. Diacetyl + NADH + H+ <=> (S)-Acetoin + NAD+ (R09078, EC 1.1.1.304). Catalysed by meso-butanediol dehydrogenase / (S,S)-butanediol dehydrogenase / diacetyl reductase: C1J03_07210; meso-butanediol dehydrogenase / (S,S)-butanediol dehydrogenase / diacetyl reductase: C1J03_18650.
  2-Oxoglutarate <=> Succinyl-CoA. 2-Oxoglutarate + CoA + NAD+ <=> Succinyl-CoA + CO2 + NADH + H+ (R08549, EC 1.2.1.105). Catalysed by 2-oxoglutarate dehydrogenase E1 component: sucA (C1J03_18235); dihydrolipoyl dehydrogenase: lpdA; 2-oxoglutarate dehydrogenase E2 component (dihydrolipoamide succinyltransferase): C1J03_18240.
  L-Glutamate <=> 2-Oxoglutarate. 2 L-Glutamate + NADP+ <=> L-Glutamine + 2-Oxoglutarate + NADPH + H+ (R00114, EC 1.4.1.13). Catalysed by glutamate synthase (NADPH) large chain: C1J03_22200; glutamate synthase (NADPH) small chain: C1J03_22210.
  L-Glutamate <=> L-Glutamyl 5-phosphate. ATP + L-Glutamate <=> ADP + L-Glutamyl 5-phosphate (R00239, EC 2.7.2.11). Catalysed by glutamate 5-kinase: C1J03_11240.
  L-Glutamate <=> N-Acetyl-L-glutamate. Acetyl-CoA + L-Glutamate <=> CoA + N-Acetyl-L-glutamate (R00259, EC 2.3.1.1). Catalysed by glutamate N-acetyltransferase / amino-acid N-acetyltransferase: C1J03_00620; N-acetylglutamate synthase: C1J03_21270.
  N-Acetyl-L-glutamate <=> N-Acetyl-L-glutamate 5-phosphate. ATP + N-Acetyl-L-glutamate <=> ADP + N-Acetyl-L-glutamate 5-phosphate (R02649, EC 2.7.2.8). Catalysed by acetylglutamate kinase: argB (C1J03_03460).
  Uroporphyrinogen I <=> Coproporphyrinogen I. Uroporphyrinogen I <=> Coproporphyrinogen I + 4 CO2 (R04972, EC 4.1.1.37). Catalysed by uroporphyrinogen decarboxylase: C1J03_01125.
  Heme <=> Heme O. Heme + H2O + trans,trans-Farnesyl diphosphate <=> Heme O + Diphosphate (R07411, EC 2.5.1.141). Catalysed by heme o synthase: C1J03_06580.
  Heme O <=> Heme A. Heme O + H2O + 2 Acceptor <=> Heme A + 2 Reduced acceptor (R07412, EC 1.17.99.9). Catalysed by heme a synthase: C1J03_12425.
  3-Phospho-D-glycerate <=> 3-Phospho-D-glyceroyl phosphate. ATP + 3-Phospho-D-glycerate <=> ADP + 3-Phospho-D-glyceroyl phosphate (R01512, EC 2.7.2.3). Catalysed by phosphoglycerate kinase: pgk (C1J03_13960).
  3-Phospho-D-glycerate <=> 3-Phosphonooxypyruvate. 3-Phospho-D-glycerate + NAD+ <=> 3-Phosphonooxypyruvate + NADH + H+ (R01513, EC 1.1.1.95). Catalysed by D-3-phosphoglycerate dehydrogenase / 2-oxoglutarate reductase: C1J03_00910, C1J03_06100, C1J03_23220.
  L-Serine <=> Pyruvate. L-Serine <=> Pyruvate + Ammonia (R00220, EC 4.3.1.17, 4.3.1.19). Catalysed by L-serine dehydratase: C1J03_16105; threonine dehydratase: C1J03_00475, C1J03_04995, C1J03_20950.
  L-Serine <=> O-Phospho-L-serine. O-Phospho-L-serine + H2O <=> L-Serine + Orthophosphate (R00582, EC 3.1.3.3). Catalysed by phosphoserine phosphatase: serB (C1J03_23145).
  O-Phospho-L-serine <=> 3-Phosphonooxypyruvate. O-Phospho-L-serine + 2-Oxoglutarate <=> 3-Phosphonooxypyruvate + L-Glutamate (R04173, EC 2.6.1.52). Catalysed by phosphoserine aminotransferase: C1J03_23215.
  L-Cystathionine <=> L-Homocysteine. L-Cystathionine + H2O <=> L-Homocysteine + Ammonia + Pyruvate (R01286, EC 4.4.1.13). Catalysed by cysteine-S-conjugate beta-lyase: C1J03_02750.
  L-Homocysteine <=> L-Methionine. 5-Methyltetrahydrofolate + L-Homocysteine <=> Tetrahydrofolate + L-Methionine (R00946, EC 2.1.1.13). Catalysed by 5-methyltetrahydrofolate--homocysteine methyltransferase: C1J03_10545, C1J03_12190.
  2-(2'-Methylthio)ethylmalic acid <=> 3-(2'-Methylthio)ethylmalic acid (R08620, EC 4.2.1.170). Catalysed by 3-isopropylmalate/(R)-2-methylmalate dehydratase large subunit: leuC.
  2-Oxo-5-methylthiopentanoic acid <=> Homomethionine. 2-Oxo-5-methylthiopentanoic acid + L-Amino acid <=> Homomethionine + 2-Oxo acid (R08622, EC 2.6.1.-). Catalysed by branched-chain amino acid aminotransferase: C1J03_01235, C1J03_22030.
  L-Homocysteine <=> L-Methionine. 5-Methyltetrahydropteroyltri-L-glutamate + L-Homocysteine <=> Tetrahydropteroyltri-L-glutamate + L-Methionine (R04405, EC 2.1.1.14). Catalysed by 5-methyltetrahydropteroyltriglutamate--homocysteine methyltransferase: C1J03_04960.
  D-Glycerate <=> 2-Phospho-D-glycerate. D-Glycerate + ATP <=> 2-Phospho-D-glycerate + ADP (R08572, EC 2.7.1.165). Catalysed by glycerate 2-kinase: C1J03_02165.
  2-Phospho-D-glycerate <=> Phosphoenolpyruvate. 2-Phospho-D-glycerate <=> Phosphoenolpyruvate + H2O (R00658, EC 4.2.1.11). Catalysed by enolase 1/2/3: C1J03_09450.
  2-Phospho-D-glycerate <=> 3-Phospho-D-glycerate (R01518, EC 5.4.2.12). Catalysed by 2,3-bisphosphoglycerate-independent phosphoglycerate mutase: C1J03_01610.
  Ammonia <=> L-Glutamine. L-Glutamine + H2O <=> L-Glutamate + Ammonia (R00256, EC 3.5.1.2, 6.3.5.5). Catalysed by carbamoyl-phosphate synthase large subunit: C1J03_04680; carbamoyl-phosphate synthase small subunit: C1J03_15875; phosphoribosylformylglycinamidine synthase subunit PurQ / glutaminase: C1J03_10565.
  L-Proline <=> (S)-1-Pyrroline-5-carboxylate. L-Proline + NAD+ <=> (S)-1-Pyrroline-5-carboxylate + NADH + H+ (R01248, EC 1.5.1.2). Catalysed by pyrroline-5-carboxylate reductase: C1J03_04620, C1J03_11830.
  L-Proline <=> (S)-1-Pyrroline-5-carboxylate. L-Proline + NADP+ <=> (S)-1-Pyrroline-5-carboxylate + NADPH + H+ (R01251, EC 1.5.1.2). Catalysed by pyrroline-5-carboxylate reductase: C1J03_04620, C1J03_11830.
  L-Proline <=> (S)-1-Pyrroline-5-carboxylate. L-Proline + Quinone <=> (S)-1-Pyrroline-5-carboxylate + Hydroquinone (R01253, EC 1.5.5.2). Catalysed by RHH-type transcriptional regulator, proline utilization regulon repressor / proline dehydrogenase / delta 1-pyrroline-5-carboxylate dehydrogenase: C1J03_07420.
  ATP + Glycerol <=> ADP + sn-Glycerol 3-phosphate (R00847, EC 2.7.1.30). Catalysed by glycerol kinase: glpK (C1J03_22230).
  Links D-Glyceraldehyde and D-Glycerate. D-Glyceraldehyde + NAD+ + H2O <=> D-Glycerate + NADH + H+ (R01752, EC 1.2.1.3). Catalysed by aldehyde dehydrogenase (NAD+): C1J03_02090, C1J03_21010, C1J03_21545, C1J03_24855.
  Links Triacylglycerol and 1,2-Diacyl-sn-glycerol. Triacylglycerol + H2O <=> 1,2-Diacyl-sn-glycerol + Fatty acid (R02250, EC 3.1.1.3). Catalysed by triacylglycerol lipase: C1J03_04535.
  CDP-diacylglycerol <=> Phosphatidylserine. CDP-diacylglycerol + L-Serine <=> CMP + Phosphatidylserine (R01800, EC 2.7.8.8). Catalysed by CDP-diacylglycerol---serine O-phosphatidyltransferase: C1J03_09760, C1J03_19395.
  Phosphatidylserine <=> Phosphatidylethanolamine. Phosphatidylserine <=> Phosphatidylethanolamine + CO2 (R02055, EC 4.1.1.65). Catalysed by phosphatidylserine decarboxylase: C1J03_19390.
  Phosphatidate <=> CDP-diacylglycerol. CTP + Phosphatidate <=> Diphosphate + CDP-diacylglycerol (R01799, EC 2.7.7.41). Catalysed by phosphatidate cytidylyltransferase: C1J03_12880.
  CDP-diacylglycerol <=> Phosphatidylcholine. CDP-diacylglycerol + Choline <=> CMP + Phosphatidylcholine (R05794, EC 2.7.8.24). Catalysed by phosphatidylcholine synthase: C1J03_06315.
  Phosphatidate <=> 1-Acyl-sn-glycerol 3-phosphate. Phosphatidate + CoA <=> 1-Acyl-sn-glycerol 3-phosphate + Acyl-CoA (R02241, EC 2.3.1.51). Catalysed by 1-acyl-sn-glycerol-3-phosphate acyltransferase: C1J03_18265, C1J03_20700.
  ADP <=> ATP. ATP + NDP <=> ADP + Nucleoside triphosphate (R00331, EC 2.7.4.6). Catalysed by nucleoside-diphosphate kinase: C1J03_09605.
  L-Glutamate 5-semialdehyde <=> L-Glutamyl 5-phosphate. L-Glutamate 5-semialdehyde + Orthophosphate + NADP+ <=> L-Glutamyl 5-phosphate + NADPH + H+ (R03313, EC 1.2.1.41). Catalysed by glutamate-5-semialdehyde dehydrogenase: C1J03_11245.
  N-Acetyl-L-glutamate 5-semialdehyde <=> N-Acetyl-L-glutamate 5-phosphate. N-Acetyl-L-glutamate 5-semialdehyde + Orthophosphate + NADP+ <=> N-Acetyl-L-glutamate 5-phosphate + NADPH + H+ (R03443, EC 1.2.1.38). Catalysed by N-acetyl-gamma-glutamyl-phosphate reductase: C1J03_09000.
  L-Ornithine <=> L-Proline. L-Ornithine <=> L-Proline + Ammonia (R00671, EC 4.3.1.12). Catalysed by ornithine cyclodeaminase: C1J03_13170.
  sn-Glycerol 3-phosphate <=> Glycerone phosphate. sn-Glycerol 3-phosphate + NAD+ <=> Glycerone phosphate + NADH + H+ (R00842, EC 1.1.1.94). Catalysed by glycerol-3-phosphate dehydrogenase (NAD(P)+): C1J03_00150.
  sn-Glycerol 3-phosphate <=> Glycerone phosphate. sn-Glycerol 3-phosphate + NADP+ <=> Glycerone phosphate + NADPH + H+ (R00844, EC 1.1.1.94). Catalysed by glycerol-3-phosphate dehydrogenase (NAD(P)+): C1J03_00150.
  sn-Glycerol 3-phosphate <=> Glycerone phosphate. sn-Glycerol 3-phosphate + FAD <=> Glycerone phosphate + FADH2 (R00848, EC 1.1.5.3). Catalysed by glycerol-3-phosphate dehydrogenase: C1J03_09205, C1J03_22225.
  sn-Glycerol 3-phosphate <=> 1-Acyl-sn-glycerol 3-phosphate. sn-Glycerol 3-phosphate + Acyl-CoA <=> 1-Acyl-sn-glycerol 3-phosphate + CoA (R00851, EC 2.3.1.15). Catalysed by glycerol-3-phosphate O-acyltransferase: C1J03_18100.
  sn-Glycerol 3-phosphate <=> 1-Acyl-sn-glycerol 3-phosphate. Acyl phosphate + sn-Glycerol 3-phosphate <=> 1-Acyl-sn-glycerol 3-phosphate + Orthophosphate (R12241, EC 2.3.1.275). Catalysed by acyl phosphate:glycerol-3-phosphate acyltransferase: plsY (C1J03_04125).
  D-Ribulose 5-phosphate <=> D-Xylulose 5-phosphate (R01529, EC 5.1.3.1). Catalysed by ribulose-phosphate 3-epimerase: C1J03_19660.
  2-Polyprenyl-6-methoxyphenol <=> 2-Polyprenyl-6-methoxy-1,4-benzoquinone. 2-Polyprenyl-6-methoxyphenol + Oxygen <=> 2-Polyprenyl-6-methoxy-1,4-benzoquinone + H2O (R08773, EC 1.14.13.-). Catalysed by 2-octaprenyl-6-methoxyphenol hydroxylase: C1J03_01960, C1J03_15895.
  2-Polyprenyl-6-methoxy-1,4-benzoquinone <=> 2-Polyprenyl-3-methyl-6-methoxy-1,4-benzoquinone. 2-Polyprenyl-6-methoxy-1,4-benzoquinone + S-Adenosyl-L-methionine <=> 2-Polyprenyl-3-methyl-6-methoxy-1,4-benzoquinone + S-Adenosyl-L-homocysteine (R08774). Catalysed by demethylmenaquinone methyltransferase / 2-methoxy-6-polyprenyl-1,4-benzoquinol methylase: C1J03_23260.
  D-Fructose 1,6-bisphosphate <=> Glycerone phosphate + D-Glyceraldehyde 3-phosphate (R01068, EC 4.1.2.13). Catalysed by fructose-bisphosphate aldolase, class I: C1J03_10615; fructose-bisphosphate aldolase, class II: C1J03_15600.
  D-Glyceraldehyde 3-phosphate <=> Glycerone phosphate (R01015, EC 5.3.1.1). Catalysed by triosephosphate isomerase (TIM): C1J03_13685.
  D-Glyceraldehyde 3-phosphate <=> 3-Phospho-D-glyceroyl phosphate. D-Glyceraldehyde 3-phosphate + Orthophosphate + NAD+ <=> 3-Phospho-D-glyceroyl phosphate + NADH + H+ (R01061, EC 1.2.1.12). Catalysed by glyceraldehyde 3-phosphate dehydrogenase (phosphorylating): gap (C1J03_13825), gap (C1J03_13830), gap (C1J03_18335).
  D-Glyceraldehyde 3-phosphate + D-Fructose 6-phosphate <=> D-Erythrose 4-phosphate + D-Xylulose 5-phosphate. D-Fructose 6-phosphate + D-Glyceraldehyde 3-phosphate <=> D-Erythrose 4-phosphate + D-Xylulose 5-phosphate (R01067, EC 2.2.1.1). Catalysed by transketolase: tkt (C1J03_13815).
  D-Glyceraldehyde 3-phosphate + Sedoheptulose 7-phosphate <=> D-Xylulose 5-phosphate + D-Ribose 5-phosphate. Sedoheptulose 7-phosphate + D-Glyceraldehyde 3-phosphate <=> D-Ribose 5-phosphate + D-Xylulose 5-phosphate (R01641, EC 2.2.1.1). Catalysed by transketolase: tkt.
  D-Ribose 5-phosphate <=> 5-Phospho-alpha-D-ribose 1-diphosphate. ATP + D-Ribose 5-phosphate <=> AMP + 5-Phospho-alpha-D-ribose 1-diphosphate (R01049, EC 2.7.6.1). Catalysed by ribose-phosphate pyrophosphokinase: C1J03_04460.
  D-Ribose 5-phosphate <=> D-Ribulose 5-phosphate (R01056, EC 5.3.1.6). Catalysed by ribose 5-phosphate isomerase A: C1J03_16085.
  D-Glyceraldehyde 3-phosphate + Sedoheptulose 7-phosphate <=> D-Erythrose 4-phosphate + D-Fructose 6-phosphate. Sedoheptulose 7-phosphate + D-Glyceraldehyde 3-phosphate <=> D-Erythrose 4-phosphate + D-Fructose 6-phosphate (R08575, EC 2.2.1.2). Catalysed by transaldolase: fsa (C1J03_06335).
  D-Fructose 6-phosphate <=> D-Fructose 1,6-bisphosphate. D-Fructose 1,6-bisphosphate + H2O <=> D-Fructose 6-phosphate + Orthophosphate (R00762, EC 3.1.3.11). Catalysed by fructose-1,6-bisphosphatase I: C1J03_00875.
  2-Oxoadipate <=> Glutaryl-CoA. 2-Oxoadipate + CoA + NAD+ <=> Glutaryl-CoA + CO2 + NADH + H+ (R01933, EC 1.2.1.-). Catalysed by dihydrolipoyl dehydrogenase: lpdA; 2-oxoglutarate dehydrogenase E2 component (dihydrolipoamide succinyltransferase): C1J03_18240.
  Glutaryl-CoA <=> Crotonoyl-CoA. Glutaryl-CoA + Electron-transferring flavoprotein <=> Crotonoyl-CoA + Reduced electron-transferring flavoprotein + CO2 (R02488, EC 1.3.8.6). Catalysed by glutaryl-CoA dehydrogenase: C1J03_04890.
  N6-(L-1,3-Dicarboxypropyl)-L-lysine <=> L-Lysine. N6-(L-1,3-Dicarboxypropyl)-L-lysine + NAD+ + H2O <=> L-Lysine + 2-Oxoglutarate + NADH + H+ (R00715, EC 1.5.1.7). Catalysed by saccharopine dehydrogenase (NAD+, L-lysine forming): C1J03_20910.
  Indole <=> L-Tryptophan. L-Serine + Indole <=> L-Tryptophan + H2O (R00674, EC 4.2.1.20). Catalysed by tryptophan synthase alpha chain: C1J03_05260; tryptophan synthase beta chain: trpB.
  L-Arginine <=> Urea + L-Ornithine. L-Arginine + H2O <=> L-Ornithine + Urea (R00551, EC 3.5.3.1). Catalysed by arginase: rocF (C1J03_13165).
  Agmatine <=> Putrescine. Agmatine + H2O <=> Putrescine + Urea (R01157, EC 3.5.3.11). Catalysed by agmatinase: speB (C1J03_09510), speB (C1J03_23495).
  Propanoyl-CoA <=> (S)-Methylmalonyl-CoA. ATP + Propanoyl-CoA + HCO3- <=> ADP + Orthophosphate + (S)-Methylmalonyl-CoA (R01859, EC 6.4.1.3). Catalysed by propionyl-CoA carboxylase alpha subunit: C1J03_16535; propionyl-CoA carboxylase beta subunit: C1J03_16565.
  Prephenate <=> 3-(4-Hydroxyphenyl)pyruvate. Prephenate + NAD+ <=> 3-(4-Hydroxyphenyl)pyruvate + CO2 + NADH + H+ (R01728, EC 1.3.1.12). Catalysed by cyclohexadieny/prephenate dehydrogenase: C1J03_04365.
  Isocitrate <=> Oxalosuccinate. Isocitrate + NADP+ <=> Oxalosuccinate + NADPH + H+ (R01899, EC 1.1.1.42). Catalysed by isocitrate dehydrogenase: C1J03_11610, C1J03_17830.
  Oxalosuccinate <=> 2-Oxoglutarate. Oxalosuccinate <=> 2-Oxoglutarate + CO2 (R00268, EC 1.1.1.42). Catalysed by isocitrate dehydrogenase: C1J03_11610, C1J03_17830.
  (S)-Malate <=> Fumarate. (S)-Malate <=> Fumarate + H2O (R01082, EC 4.2.1.2). Catalysed by fumarate hydratase, class II: fumC (C1J03_10630).
  D-Glucose 1-phosphate <=> alpha-D-Glucose 6-phosphate (R00959, EC 5.4.2.2). Catalysed by phosphoglucomutase: C1J03_22315; phosphomannomutase / phosphoglucomutase: C1J03_17940.
  alpha-D-Glucose 6-phosphate <=> beta-D-Glucose 6-phosphate (R02739, EC 5.3.1.9). Catalysed by glucose-6-phosphate isomerase: C1J03_12390.
  beta-D-Glucose 6-phosphate <=> D-Glucono-1,5-lactone 6-phosphate. beta-D-Glucose 6-phosphate + NADP+ <=> D-Glucono-1,5-lactone 6-phosphate + NADPH + H+ (R02736, EC 1.1.1.363, 1.1.1.49). Catalysed by glucose-6-phosphate 1-dehydrogenase: zwf (C1J03_12400).
  D-Glucono-1,5-lactone 6-phosphate <=> 6-Phospho-D-gluconate. D-Glucono-1,5-lactone 6-phosphate + H2O <=> 6-Phospho-D-gluconate (R02035, EC 3.1.1.31). Catalysed by 6-phosphogluconolactonase: pgl (C1J03_12395), C1J03_19520.
  beta-D-Glucose 6-phosphate <=> D-Glucono-1,5-lactone 6-phosphate. beta-D-Glucose 6-phosphate + NAD+ <=> D-Glucono-1,5-lactone 6-phosphate + NADH + H+ (R10907, EC 1.1.1.363). Catalysed by glucose-6-phosphate 1-dehydrogenase: zwf.
  alpha-D-Glucose 6-phosphate <=> beta-D-Fructose 6-phosphate (R02740, EC 5.3.1.9). Catalysed by glucose-6-phosphate isomerase: C1J03_12390.
  alpha-D-Glucose 6-phosphate <=> D-Fructose 6-phosphate (R13199, EC 5.3.1.9). Catalysed by glucose-6-phosphate isomerase: C1J03_12390.
  D-Glucose 1-phosphate <=> D-Glucose 6-phosphate (R08639, EC 5.4.2.2). Catalysed by phosphoglucomutase: C1J03_22315; phosphomannomutase / phosphoglucomutase: C1J03_17940.
  D-Glucose 6-phosphate <=> D-Glucose. ATP + D-Glucose <=> ADP + D-Glucose 6-phosphate (R00299, EC 2.7.1.2). Catalysed by glucokinase: C1J03_19495, C1J03_24760.
  D-Glucono-1,5-lactone <=> D-Gluconic acid. D-Glucono-1,5-lactone + H2O <=> D-Gluconic acid (R01519, EC 3.1.1.17). Catalysed by gluconolactonase: C1J03_13140, C1J03_17620, C1J03_24480.
  D-Glucose 6-phosphate <=> D-Fructose 6-phosphate (R00771, EC 5.3.1.9). Catalysed by glucose-6-phosphate isomerase: C1J03_12390.
  1D-myo-Inositol 3-phosphate <=> myo-Inositol. 1D-myo-Inositol 3-phosphate + H2O <=> myo-Inositol + Orthophosphate (R01187, EC 3.1.3.25). Catalysed by myo-inositol-1(or 4)-monophosphatase: C1J03_01845, C1J03_06000, C1J03_07405, C1J03_19560.
  myo-Inositol <=> 2,4,6/3,5-Pentahydroxycyclohexanone. myo-Inositol + NAD+ <=> 2,4,6/3,5-Pentahydroxycyclohexanone + NADH + H+ (R01183, EC 1.1.1.18). Catalysed by myo-inositol 2-dehydrogenase / D-chiro-inositol 1-dehydrogenase: C1J03_06200, iolG (C1J03_15595).
  Starch <=> D-Glucose 1-phosphate. Starch + Orthophosphate <=> Amylose + D-Glucose 1-phosphate (R02111, EC 2.4.1.1). Catalysed by glycogen phosphorylase: C1J03_22320.
  L-Homoserine <=> O-Succinyl-L-homoserine. Succinyl-CoA + L-Homoserine <=> CoA + O-Succinyl-L-homoserine (R01777, EC 2.3.1.46). Catalysed by homoserine O-succinyltransferase/O-acetyltransferase: C1J03_12720.
  O-Succinyl-L-homoserine <=> Succinate + L-Cystathionine. O-Succinyl-L-homoserine + L-Cysteine <=> L-Cystathionine + Succinate (R03260, EC 2.5.1.48). Catalysed by cystathionine gamma-synthase: C1J03_15210.
  Succinate <=> Succinyl-CoA. ATP + Succinate + CoA <=> ADP + Orthophosphate + Succinyl-CoA (R00405, EC 6.2.1.5). Catalysed by succinyl-CoA synthetase alpha subunit: C1J03_18230; succinyl-CoA synthetase beta subunit: C1J03_18215.
  Succinate <=> Fumarate. Quinone + Succinate <=> Hydroquinone + Fumarate (R02164, EC 1.3.5.1). Catalysed by succinate dehydrogenase flavoprotein subunit: C1J03_18150; succinate dehydrogenase iron-sulfur subunit: C1J03_18130; succinate dehydrogenase cytochrome b subunit: sdhC (C1J03_18160); succinate dehydrogenase membrane anchor subunit: sdhD (C1J03_18155).
  L-Threonine <=> Glycine. L-Threonine <=> Glycine + Acetaldehyde (R00751, EC 4.1.2.48). Catalysed by threonine aldolase: C1J03_04475.
  L-Threonine <=> 2-Oxobutanoate. L-Threonine <=> 2-Oxobutanoate + Ammonia (R00996, EC 4.3.1.19). Catalysed by threonine dehydratase: C1J03_00475, C1J03_04995, C1J03_20950.
  Penicillin <=> 6-Aminopenicillanate. Penicillin + H2O <=> Carboxylate + 6-Aminopenicillanate (R02170, EC 3.5.1.11). Catalysed by penicillin G amidase: C1J03_12560.
  Fe-coproporphyrin III <=> Coproporphyrin III. Fe-coproporphyrin III + 2 H+ <=> Coproporphyrin III + Fe2+ (R11329, EC 4.99.1.9). Catalysed by protoporphyrin/coproporphyrin ferrochelatase: C1J03_00550.
  Aminofructose 6-phosphate <=> Iminoerythrose 4-phosphate. Aminofructose 6-phosphate + D-Ribose 5-phosphate <=> Iminoerythrose 4-phosphate + Sedoheptulose 7-phosphate (R06590, EC 2.2.1.1). Catalysed by transketolase: tkt.
  AMP <=> ADP. ATP + AMP <=> 2 ADP (R00127, EC 2.7.4.3). Catalysed by adenylate kinase: C1J03_03375.
  IMP <=> 1-(5'-Phosphoribosyl)-5-formamido-4-imidazolecarboxamide. IMP + H2O <=> 1-(5'-Phosphoribosyl)-5-formamido-4-imidazolecarboxamide (R01127, EC 3.5.4.10). Catalysed by phosphoribosylaminoimidazolecarboxamide formyltransferase / IMP cyclohydrolase: purH (C1J03_21035).
  IMP <=> Xanthosine 5'-phosphate. IMP + NAD+ + H2O <=> Xanthosine 5'-phosphate + NADH + H+ (R01130, EC 1.1.1.205). Catalysed by IMP dehydrogenase: C1J03_11670.
  Xanthosine 5'-phosphate <=> Xanthine. Xanthosine 5'-phosphate + Diphosphate <=> Xanthine + 5-Phospho-alpha-D-ribose 1-diphosphate (R02142, EC 2.4.2.22, 2.4.2.8). Catalysed by hypoxanthine phosphoribosyltransferase: hpt (C1J03_12650); xanthine phosphoribosyltransferase: C1J03_09120.
  Xanthosine 5'-phosphate <=> Xanthosine. Xanthosine 5'-phosphate + H2O <=> Xanthosine + Orthophosphate (R02719, EC 3.1.3.5). Catalysed by 5'/3'-nucleotidase: C1J03_08855; 5'-nucleotidase / UDP-sugar diphosphatase: C1J03_04870.
  Xanthosine <=> Xanthine. Xanthosine + Orthophosphate <=> Xanthine + alpha-D-Ribose 1-phosphate (R02297, EC 2.4.2.1). Catalysed by purine-nucleoside phosphorylase: deoD (C1J03_18115).
  Sulfate <=> Adenylyl sulfate. ATP + Sulfate <=> Diphosphate + Adenylyl sulfate (R00529, EC 2.7.7.4). Catalysed by sulfate adenylyltransferase: C1J03_04575.
  N-Acetylornithine <=> L-Ornithine. N-Acetylornithine + H2O <=> Acetate + L-Ornithine (R00669, EC 3.5.1.16). Catalysed by acetylornithine deacetylase: argE (C1J03_08500), argE (C1J03_19355).
  Ethanol <=> Acetaldehyde. Ethanol + NAD+ <=> Acetaldehyde + NADH + H+ (R00754, EC 1.1.1.1). Catalysed by S-(hydroxymethyl)glutathione dehydrogenase / alcohol dehydrogenase: C1J03_17665.
  5-Phosphoribosylamine <=> 5-Phospho-alpha-D-ribose 1-diphosphate. 5-Phosphoribosylamine + Diphosphate + L-Glutamate <=> L-Glutamine + 5-Phospho-alpha-D-ribose 1-diphosphate + H2O (R01072, EC 2.4.2.14). Catalysed by amidophosphoribosyltransferase: C1J03_08875.
  L-Leucine <=> 4-Methyl-2-oxopentanoate. L-Leucine + 2-Oxoglutarate <=> 4-Methyl-2-oxopentanoate + L-Glutamate (R01090, EC 2.6.1.42). Catalysed by branched-chain amino acid aminotransferase: C1J03_01235, C1J03_22030.
  Butanoyl-CoA <=> Crotonoyl-CoA. Butanoyl-CoA + FAD <=> FADH2 + Crotonoyl-CoA (R01175, EC 1.3.8.7). Catalysed by acyl-CoA dehydrogenase: C1J03_06260, C1J03_14400, C1J03_22120.
  alpha-D-Glucose <=> beta-D-Glucose (R01602, EC 5.1.3.3). Catalysed by aldose 1-epimerase: C1J03_20115.
  beta-D-Glucose <=> beta-D-Glucose 6-phosphate. ATP + beta-D-Glucose <=> ADP + beta-D-Glucose 6-phosphate (R01600, EC 2.7.1.2). Catalysed by glucokinase: C1J03_19495, C1J03_24760.
  Apo-[acyl-carrier protein] <=> Acyl-carrier protein. CoA + Apo-[acyl-carrier protein] <=> Adenosine 3',5'-bisphosphate + Acyl-carrier protein (R01625, EC 2.7.8.7). Catalysed by holo-[acyl-carrier protein] synthase: C1J03_02835.
  alpha-D-Glucose <=> alpha-D-Glucose 6-phosphate. ATP + alpha-D-Glucose <=> ADP + alpha-D-Glucose 6-phosphate (R01786, EC 2.7.1.2). Catalysed by glucokinase: C1J03_19495, C1J03_24760.
  (S)-3-Hydroxybutanoyl-CoA <=> Acetoacetyl-CoA. (S)-3-Hydroxybutanoyl-CoA + NAD+ <=> Acetoacetyl-CoA + NADH + H+ (R01975, EC 1.1.1.35). Catalysed by 3-hydroxyacyl-CoA dehydrogenase / enoyl-CoA hydratase / 3-hydroxybutyryl-CoA epimerase: C1J03_04790.
  N-Acetylornithine <=> N-Acetyl-L-glutamate 5-semialdehyde. N-Acetylornithine + 2-Oxoglutarate <=> N-Acetyl-L-glutamate 5-semialdehyde + L-Glutamate (R02283, EC 2.6.1.11). Catalysed by acetylornithine/N-succinyldiaminopimelate aminotransferase: C1J03_17900.
  Prunasin <=> Mandelonitrile. Prunasin + H2O <=> Mandelonitrile + D-Glucose (R02558, EC 3.2.1.21). Catalysed by beta-glucosidase: C1J03_01130.
  (R,R)-Butane-2,3-diol <=> (R)-Acetoin. (R,R)-Butane-2,3-diol + NAD+ <=> (R)-Acetoin + NADH + H+ (R02946, EC 1.1.1.4). Catalysed by meso-butanediol dehydrogenase / (S,S)-butanediol dehydrogenase / diacetyl reductase: C1J03_07210.
  Prunasin <=> Amygdalin. Prunasin + D-Glucose <=> Amygdalin + H2O (R02985, EC 3.2.1.21). Catalysed by beta-glucosidase: C1J03_01130.
  (S)-3-Hydroxybutanoyl-CoA <=> Crotonoyl-CoA. (S)-3-Hydroxybutanoyl-CoA <=> Crotonoyl-CoA + H2O (R03026, EC 4.2.1.150, 4.2.1.17). Catalysed by short-chain-enoyl-CoA hydratase: C1J03_22855, C1J03_23270; 3-hydroxyacyl-CoA dehydrogenase / enoyl-CoA hydratase / 3-hydroxybutyryl-CoA epimerase: C1J03_04790.
  (S)-2-Methylbutanoyl-CoA <=> 2-Methylbut-2-enoyl-CoA. (S)-2-Methylbutanoyl-CoA + Acceptor <=> 2-Methylbut-2-enoyl-CoA + Reduced acceptor (R03172, EC 1.3.8.7). Catalysed by acyl-CoA dehydrogenase: C1J03_06260, C1J03_14400, C1J03_22120.
  Links (S)-2-Methylbutanoyl-CoA and CoA. (S)-2-Methylbutanoyl-CoA + Enzyme N6-(dihydrolipoyl)lysine <=> CoA + [Dihydrolipoyllysine-residue (2-methylpropanoyl)transferase] S-(2-methylbutanoyl)dihydrolipoyllysine (R03174, EC 2.3.1.168). Catalysed by 2-oxoisovalerate dehydrogenase E2 component (dihydrolipoyl transacylase): C1J03_24345.
  (S,S)-Butane-2,3-diol <=> (S)-Acetoin. (S,S)-Butane-2,3-diol + NAD+ <=> (S)-Acetoin + NADH + H+ (R03707, EC 1.1.1.76). Catalysed by meso-butanediol dehydrogenase / (S,S)-butanediol dehydrogenase / diacetyl reductase: C1J03_07210; meso-butanediol dehydrogenase / (S,S)-butanediol dehydrogenase / diacetyl reductase: C1J03_18650.
  5-Phosphoribosylamine <=> 5'-Phosphoribosylglycinamide. ATP + 5-Phosphoribosylamine + Glycine <=> ADP + Orthophosphate + 5'-Phosphoribosylglycinamide (R04144, EC 6.3.4.13). Catalysed by phosphoribosylamine---glycine ligase: C1J03_16040.
  5'-Phosphoribosylglycinamide <=> 5'-Phosphoribosyl-N-formylglycinamide. 10-Formyltetrahydrofolate + 5'-Phosphoribosylglycinamide <=> Tetrahydrofolate + 5'-Phosphoribosyl-N-formylglycinamide (R04325, EC 2.1.2.2). Catalysed by phosphoribosylglycinamide formyltransferase 1: C1J03_10495.
  5'-Phosphoribosyl-N-formylglycinamide <=> 2-(Formamido)-N1-(5'-phosphoribosyl)acetamidine. ATP + 5'-Phosphoribosyl-N-formylglycinamide + L-Glutamine + H2O <=> ADP + Orthophosphate + 2-(Formamido)-N1-(5'-phosphoribosyl)acetamidine + L-Glutamate (R04463, EC 6.3.5.3). Catalysed by phosphoribosylformylglycinamidine synthase subunit PurS: C1J03_10560; phosphoribosylformylglycinamidine synthase subunit PurQ / glutaminase: C1J03_10565; phosphoribosylformylglycinamidine synthase subunit PurL: C1J03_08975.
  2-(Formamido)-N1-(5'-phosphoribosyl)acetamidine <=> Aminoimidazole ribotide. ATP + 2-(Formamido)-N1-(5'-phosphoribosyl)acetamidine <=> ADP + Orthophosphate + Aminoimidazole ribotide (R04208, EC 6.3.3.1). Catalysed by phosphoribosylformylglycinamidine cyclo-ligase: C1J03_10490.
  Aminoimidazole ribotide <=> 5-Carboxyamino-1-(5-phospho-D-ribosyl)imidazole. ATP + Aminoimidazole ribotide + HCO3- <=> ADP + Orthophosphate + 5-Carboxyamino-1-(5-phospho-D-ribosyl)imidazole (R07404, EC 6.3.4.18). Catalysed by 5-(carboxyamino)imidazole ribonucleotide synthase: C1J03_04545.
  5-Carboxyamino-1-(5-phospho-D-ribosyl)imidazole <=> 1-(5-Phospho-D-ribosyl)-5-amino-4-imidazolecarboxylate (R07405, EC 5.4.99.18). Catalysed by 5-(carboxyamino)imidazole ribonucleotide mutase: purE (C1J03_04550).
  1-(5-Phospho-D-ribosyl)-5-amino-4-imidazolecarboxylate <=> 1-(5'-Phosphoribosyl)-5-amino-4-(N-succinocarboxamide)-imidazole. ATP + 1-(5-Phospho-D-ribosyl)-5-amino-4-imidazolecarboxylate + L-Aspartate <=> ADP + Orthophosphate + 1-(5'-Phosphoribosyl)-5-amino-4-(N-succinocarboxamide)-imidazole (R04591, EC 6.3.2.6). Catalysed by phosphoribosylaminoimidazole-succinocarboxamide synthase: C1J03_10555.
  1-(5'-Phosphoribosyl)-5-amino-4-(N-succinocarboxamide)-imidazole <=> 1-(5'-Phosphoribosyl)-5-amino-4-imidazolecarboxamide. 1-(5'-Phosphoribosyl)-5-amino-4-(N-succinocarboxamide)-imidazole <=> Fumarate + 1-(5'-Phosphoribosyl)-5-amino-4-imidazolecarboxamide (R04559, EC 4.3.2.2). Catalysed by adenylosuccinate lyase: C1J03_15220.
  1-(5'-Phosphoribosyl)-5-amino-4-imidazolecarboxamide <=> 1-(5'-Phosphoribosyl)-5-formamido-4-imidazolecarboxamide. 10-Formyltetrahydrofolate + 1-(5'-Phosphoribosyl)-5-amino-4-imidazolecarboxamide <=> Tetrahydrofolate + 1-(5'-Phosphoribosyl)-5-formamido-4-imidazolecarboxamide (R04560, EC 2.1.2.3). Catalysed by phosphoribosylaminoimidazolecarboxamide formyltransferase / IMP cyclohydrolase: purH.
  (2S,3S)-3-Hydroxy-2-methylbutanoyl-CoA <=> 2-Methylacetoacetyl-CoA. (2S,3S)-3-Hydroxy-2-methylbutanoyl-CoA + NAD+ <=> 2-Methylacetoacetyl-CoA + NADH + H+ (R04203, EC 1.1.1.35). Catalysed by 3-hydroxyacyl-CoA dehydrogenase / enoyl-CoA hydratase / 3-hydroxybutyryl-CoA epimerase: C1J03_04790.
  (2S,3S)-3-Hydroxy-2-methylbutanoyl-CoA <=> 2-Methylbut-2-enoyl-CoA. (2S,3S)-3-Hydroxy-2-methylbutanoyl-CoA <=> 2-Methylbut-2-enoyl-CoA + H2O (R04204, EC 4.2.1.17). Catalysed by 3-hydroxyacyl-CoA dehydrogenase / enoyl-CoA hydratase / 3-hydroxybutyryl-CoA epimerase: C1J03_04790.
  2-Octaprenyl-6-methoxy-1,4-benzoquinone <=> 2-Octaprenyl-3-methyl-6-methoxy-1,4-benzoquinone. 2-Octaprenyl-6-methoxy-1,4-benzoquinone + S-Adenosyl-L-methionine <=> 2-Octaprenyl-3-methyl-6-methoxy-1,4-benzoquinone + S-Adenosyl-L-homocysteine (R04990). Catalysed by demethylmenaquinone methyltransferase / 2-methoxy-6-polyprenyl-1,4-benzoquinol methylase: C1J03_23260.
  2-Octaprenyl-3-methyl-5-hydroxy-6-methoxy-1,4-benzoquinone <=> Ubiquinone-8. 2-Octaprenyl-3-methyl-5-hydroxy-6-methoxy-1,4-benzoquinone + S-Adenosyl-L-methionine <=> Ubiquinone-8 + S-Adenosyl-L-homocysteine (R05614, EC 2.1.1.64). Catalysed by 2-polyprenyl-6-hydroxyphenyl methylase / 3-demethylubiquinone-9 3-methyltransferase: C1J03_00580.
  Lathosterol <=> 7-Dehydrocholesterol. Lathosterol + 2 Ferrocytochrome b5 + Oxygen + 2 H+ <=> 7-Dehydrocholesterol + 2 Ferricytochrome b5 + 2 H2O (R07215, EC 1.14.19.20). Catalysed by Delta7-sterol 5-desaturase: C1J03_20010.
  meso-2,3-Butanediol <=> (R)-Acetoin. meso-2,3-Butanediol + NAD+ <=> (R)-Acetoin + NADH + H+ (R10505, EC 1.1.1.-). Catalysed by meso-butanediol dehydrogenase / (S,S)-butanediol dehydrogenase / diacetyl reductase: C1J03_07210; meso-butanediol dehydrogenase / (S,S)-butanediol dehydrogenase / diacetyl reductase: C1J03_18650.
  UDP-glucose <=> D-Glucose 1-phosphate. UTP + D-Glucose 1-phosphate <=> Diphosphate + UDP-glucose (R00289, EC 2.7.7.9). Catalysed by UTP--glucose-1-phosphate uridylyltransferase: galU (C1J03_00680).
  D-Fructose <=> D-Fructose 6-phosphate. ATP + D-Fructose <=> ADP + D-Fructose 6-phosphate (R00760, EC 2.7.1.4). Catalysed by fructokinase: C1J03_00830.
  Sucrose <=> D-Fructose. Sucrose + H2O <=> D-Fructose + D-Glucose (R00801, EC 3.2.1.20). Catalysed by alpha-glucosidase: C1J03_01155, C1J03_22340.
  (S)-3-Methyl-2-oxopentanoic acid + Enzyme N6-(lipoyl)lysine <=> [Dihydrolipoyllysine-residue (2-methylpropanoyl)transferase] S-(2-methylbutanoyl)dihydrolipoyllysine + CO2 (R04225, EC 1.2.4.4). Catalysed by 2-oxoisovalerate dehydrogenase E1 component subunit alpha: C1J03_24335; 2-oxoisovalerate dehydrogenase E1 component subunit beta: C1J03_24340; 2-oxoisovalerate dehydrogenase E1 component: C1J03_13040, pdhA (C1J03_23990).
  Prephytoene diphosphate <=> all-trans-Phytoene + Diphosphate (R07270, EC 2.5.1.32). Catalysed by 15-cis-phytoene synthase: C1J03_09265.
  Episterol + 2 Ferrocytochrome b5 + Oxygen + 2 H+ <=> 5,7,24(28)-Ergostatrienol + 2 Ferricytochrome b5 + 2 H2O (R07505). Catalysed by Delta7-sterol 5-desaturase: C1J03_20010.
  Enzyme N6-(dihydrolipoyl)lysine + NAD+ <=> Enzyme N6-(lipoyl)lysine + NADH + H+ (R07618, EC 1.8.1.4). Catalysed by dihydrolipoyl dehydrogenase: lpdA.

Other genes on the map:
  C1J03_15945: pyruvate, phosphate dikinase [K01006; EC 2.7.9.1]
  C1J03_09385: phosphate acyltransferase PlsX [K03621; EC 2.3.1.274]
  C1J03_19415: hypothetical protein [K21162]

Modules complete in this genome:
  Valine/isoleucine biosynthesis, pyruvate => valine / 2-oxobutanoate => isoleucine (M00019)
  Cysteine biosynthesis, serine => cysteine (M00021)
  Shikimate pathway, phosphoenolpyruvate + erythrose-4P => chorismate (M00022)
  Tryptophan biosynthesis, chorismate => tryptophan (M00023)
  Phenylalanine biosynthesis, chorismate => phenylpyruvate => phenylalanine (M00024)
  C10-C20 isoprenoid biosynthesis, bacteria (M00364)
  Tyrosine biosynthesis, chorismate => arogenate => tyrosine (M00040)
  C5 isoprenoid biosynthesis, non-mevalonate pathway (M00096)
  Leucine biosynthesis, 2-oxoisovalerate => 2-oxoisocaproate (M00432)
